Purine metabolism in an organism or community that the file does not name
Subsystem of allOutput (diCenzo-GC/Rhizobium_review_article), a genome-scale metabolic model of an organism or community that the file does not name. It holds 21 reactions and 23 genes.
The model file names no subsystems; reactions are grouped by the subsystem or pathway that their identifiers have in BiGG, VMH, KEGG or MetaCyc, so a group may be only a fragment of its pathway.

1. Amidophosphoribosyltransferase (rxn00790), EC 2.4.2.14
   H2O + L-Glutamine + PRPP -> PPi + L-Glutamate + 5-Phosphoribosylamine  (cytosol)
   Genes: smc00554
   Note: PROTEIN_ASSOCIATION:PurF;KEGG_RID:R01072;PROTEIN_CLASS:2.4.2.14;SUPPORT_LEVEL:Experimental;REFERENCES:This study

2. Phosphoribosylamine--glycine ligase (rxn02895), EC 6.3.4.13
   ATP + Glycine + 5-Phosphoribosylamine -> ADP + Phosphate + H+ + GAR  (cytosol)
   Genes: smc00993
   Note: PROTEIN_ASSOCIATION:PurD;KEGG_RID:R04144;PROTEIN_CLASS:6.3.4.13;SUPPORT_LEVEL:Experimental;REFERENCES:This study

3. Phosphoribosylglycinamide formyltransferase (rxn03004), EC 2.1.2.2
   10-Formyltetrahydrofolate + GAR <-> H+ + Tetrahydrofolate + N-Formyl-GAR  (cytosol)
   Genes: smc00614 or (sma2141 and unknown gene)
   Note: PROTEIN_ASSOCIATION:(PurN or (PurU3 and Unknown));KEGG_RID:R04325;PROTEIN_CLASS:2.1.2.2;SUPPORT_LEVEL:Experimental but incomplete;REFERENCES:Barr et al 2008; This study;In this TnSeq data, it appeared that purN mutations were not lethal except in the absence of pSymA and pSymB.  In E. coli, FGAT can be produced by PurN or by PurU/PurT.  We therefore suggest that the PurU protein encoded on pSymA together with an unidentified PurT homolog can bypass PurN in S. meliloti.

4. Phosphoribosylaminoimidazolecarboxamide formyltransferase (rxn03137), EC 2.1.2.3
   10-Formyltetrahydrofolate + AICAR <-> Tetrahydrofolate + FAICAR  (cytosol)
   Genes: smc04088
   Note: PROTEIN_ASSOCIATION:PurH;KEGG_RID:R04560;PROTEIN_CLASS:2.1.2.3;SUPPORT_LEVEL:Experimental;REFERENCES:This study

5. IMP cyclohydrolase (rxn00832), EC 2.1.2.3, 3.5.4.10
   H2O + IMP <-> FAICAR  (cytosol)
   Genes: smc04088
   Note: PROTEIN_ASSOCIATION:PurH;KEGG_RID:R01127;PROTEIN_CLASS:3.5.4.10;SUPPORT_LEVEL:Experimental;REFERENCES:This study

6. Phosphoribosylformylglycineamide synthase (rxn03084), EC 6.3.5.3
   H2O + ATP + L-Glutamine + N-Formyl-GAR -> ADP + Phosphate + L-Glutamate + H+ + 5'-Phosphoribosylformylglycinamidine  (cytosol)
   Genes: smc00494 and smc00488 and smc00493
   Note: PROTEIN_ASSOCIATION:(PurS and PurL and PurQ);KEGG_RID:R04463;PROTEIN_CLASS:6.3.5.3;SUPPORT_LEVEL:Experimental;REFERENCES:This study

7. 2-(Formamido)-N1-(5-phosphoribosyl)acetamidine cyclo-ligase (rxn02937), EC 6.3.3.1
   ATP + 5'-Phosphoribosylformylglycinamidine <-> ADP + Phosphate + H+ + AIR  (cytosol)
   Genes: smc00615
   Note: PROTEIN_ASSOCIATION:PurM;KEGG_RID:R04208;PROTEIN_CLASS:6.3.3.1;SUPPORT_LEVEL:Experimental;REFERENCES:This study

8. Phosphoribosylaminoimidazolesuccinocarboxamide synthase (rxn03147), EC 6.3.2.6
   ATP + L-Aspartate + 5'-Phosphoribosyl-4-carboxy-5-aminoimidazole -> ADP + Phosphate + 2 H+ + SAICAR  (cytosol)
   Genes: smc00495
   Note: PROTEIN_ASSOCIATION:PurC;KEGG_RID:R04591;PROTEIN_CLASS:6.3.2.6;SUPPORT_LEVEL:Experimental;REFERENCES:This study

9. 1-(5'-Phosphoribosyl)-5-amino-4-(N-succinocarboxamide)-imidazole AMP-lyase (rxn03136), EC 4.3.2.2
   SAICAR <-> Fumarate + AICAR  (cytosol)
   Genes: smc00508
   Note: PROTEIN_ASSOCIATION:PurB;KEGG_RID:R04559;PROTEIN_CLASS:4.3.2.2;SUPPORT_LEVEL:Experimental;REFERENCES:This study

10. Adenylosuccinate lyase (rxn00800), EC 4.3.2.2
   Adenylosuccinate <-> AMP + Fumarate  (cytosol)
   Genes: smc00508
   Note: PROTEIN_ASSOCIATION:PurB;KEGG_RID:R01083;PROTEIN_CLASS:4.3.2.2;SUPPORT_LEVEL:Experimental;REFERENCES:This study

11. Nucleoside disphosphate kinase: GDP (rxn00237), EC 2.7.4.6
   ATP + GDP <-> ADP + GTP  (cytosol)
   Genes: smc00595
   Note: PROTEIN_ASSOCIATION:Ndk;KEGG_RID:R00330;PROTEIN_CLASS:2.7.4.6;SUPPORT_LEVEL:Experimental;REFERENCES:This study

12. Ribonucleotide reductase: GDP (rxn05233), EC 1.17.4.1
   GDP + trdrd -> H2O + dGDP + trdox  (cytosol)
   Genes: smc01237
   Note: PROTEIN_ASSOCIATION:NrdJ;KEGG_RID:R02019;PROTEIN_CLASS:1.17.4.1;SUPPORT_LEVEL:Experimental;REFERENCES:Taga and Walker 2010; Cowie et al 2006; This study

13. Nucleoside disphosphate kinase: dGDP (rxn01353), EC 2.7.4.6
   ATP + dGDP <-> ADP + dGTP  (cytosol)
   Genes: smc00595
   Note: PROTEIN_ASSOCIATION:Ndk;KEGG_RID:R01857;PROTEIN_CLASS:2.7.4.6;SUPPORT_LEVEL:Experimental;REFERENCES:This study

14. Ribonucleotide reductase: ADP (rxn05231), EC 1.17.4.1
   ADP + trdrd -> H2O + dADP + trdox  (cytosol)
   Genes: smc01237
   Note: PROTEIN_ASSOCIATION:NrdJ;KEGG_RID:R02017;PROTEIN_CLASS:1.17.4.1;SUPPORT_LEVEL:Experimental;REFERENCES:Taga and Walker 2010; Cowie et al 2006; This study

15. Nucleoside disphosphate kinase: dADP (rxn00839), EC 2.7.4.6
   ATP + dADP <-> ADP + dATP  (cytosol)
   Genes: smc00595
   Note: PROTEIN_ASSOCIATION:Ndk;KEGG_RID:R01137;PROTEIN_CLASS:2.7.4.6;SUPPORT_LEVEL:Experimental;REFERENCES:This study

16. Adenosine:orthophosphate ribosyltransferase (rxn01138), EC 2.4.2.1
   Phosphate + H+ + Adenosine <-> Adenine + Ribose 1-phosphate  (cytosol)
   Genes: smc00850 or smc04123
   Note: PROTEIN_ASSOCIATION:(Smc00850 or DeoD);KEGG_RID:R01561;PROTEIN_CLASS:2.4.2.1;SUPPORT_LEVEL:Predicted;REFERENCES:;This reaction was included to get rid of the adenosine buildup due to the rxn00141, but is unlikely to be essential in real cells presumably due to other fates of adenosine or the export of adenosine build up.

17. Adenine aminohydrolase (rxn00926), EC 3.5.4.2
   H2O + H+ + Adenine -> NH3 + HYXN  (cytosol)
   Genes: sma1718 or smc01533 or smb21278 or sma1715
   Note: PROTEIN_ASSOCIATION:(AdeC4 or AdeC1 or AdeC2 or AdeC3);KEGG_RID:R01244;PROTEIN_CLASS:3.5.4.2;SUPPORT_LEVEL:Predicted;REFERENCES:;This reaction was included to get rid of the adenosine buildup due to the rxn00141, but is unlikely to be essential in real cells presumably due to other fates of adenosine or the export of adenosine build up.

18. IMP:pyrophosphate phosphoribosyltransferase (rxn00836), EC 2.4.2.8
   PRPP + HYXN -> PPi + IMP  (cytosol)
   Genes: smc00719
   Note: PROTEIN_ASSOCIATION:Hpt;KEGG_RID:R01132;PROTEIN_CLASS:2.4.2.8;SUPPORT_LEVEL:Predicted;REFERENCES:;This reaction was included to get rid of the adenosine buildup due to the rxn00141, but is unlikely to be essential in real cells presumably due to other fates of adenosine or the export of adenosine build up.

19. IMP dehydrogenase (rxn00834), EC 1.1.1.205
   H2O + NAD + IMP <-> NADH + H+ + XMP  (cytosol)
   Genes: smc00815
   Note: PROTEIN_ASSOCIATION:GuaB;KEGG_RID:R01130;PROTEIN_CLASS:1.1.1.205;SUPPORT_LEVEL:Experimental;REFERENCES:Collavino et al 2005; This study

20. GMP synthase (rxn00917), EC 6.3.5.2
   H2O + ATP + L-Glutamine + XMP -> PPi + AMP + L-Glutamate + H+ + GMP  (cytosol)
   Genes: smc00394
   Note: PROTEIN_ASSOCIATION:GuaA;KEGG_RID:R01231;PROTEIN_CLASS:6.3.5.2;SUPPORT_LEVEL:Experimental;REFERENCES:This study

21. Adenylosuccinate synthetase (rxn00838), EC 6.3.4.4
   GTP + L-Aspartate + IMP -> Phosphate + GDP + 2 H+ + Adenylosuccinate  (cytosol)
   Genes: smc00643
   Note: PROTEIN_ASSOCIATION:PurA;KEGG_RID:R01135;PROTEIN_CLASS:6.3.4.4;SUPPORT_LEVEL:Experimental;REFERENCES:This study

Genes: smc00554, smc00993, smc00614, sma2141, smc00494, smc00488, smc00493, smc00615, smc00495, smc00508, smc04088, smc00815, smc00394, smc00595, smc01237, smc00643, smc00850, smc04123, sma1718, smc01533, smb21278, sma1715, smc00719